Lipopolysaccharide biosynthesis in Treponema vincentii ATCC 35580
Subsystem of AGORA2 Treponema vincentii ATCC 35580, a genome-scale metabolic model of Treponema vincentii ATCC 35580, version 2.01. It holds 29 reactions and 2 genes.

- D-Arabinose + Pyruvate → 3-Deoxy-D-manno-2-octulosonate in the cytosol. 3-Deoxy-D-manno-octulosonate synthase (EC 4.1.2.23), no gene assigned.
- CTP + 3-Deoxy-D-manno-2-octulosonate → CMP-3-deoxy-D-manno-octulosonate + Diphosphate in the cytosol. 3-deoxy-manno-octulosonate cytidylyltransferase (EC 2.7.7.38), no gene assigned.
- CMP-3-deoxy-D-manno-octulosonate + KDO-lipid IV(A) ⇌ CMP + H+ + KDO(2)-lipid IV(A) in the cytosol. 3-deoxy-D-manno-octulosonic acid transferase (EC 2.4.99.13), no gene assigned.
- Dodecanoyl-ACP (n-C12:0ACP) + KDO(2)-lipid IV(A) → acyl carrier protein + KDO(2)-lipid IV(A) with laurate in the cytosol. Endotoxin Synthesis (lauroyl transferase) (EC 2.3.1.-), no gene assigned.
- KDO(2)-lipid IV(A) with laurate + Myristoyl-ACP (n-C14:0ACP) → acyl carrier protein + KDO(2)-lipid (A) in the cytosol. Endotoxin Synthesis (myristoyl transferase) (EC 2.3.1.-), no gene assigned.
- ADP-L-glycero-D-manno-heptose + KDO(2)-lipid (A) → ADP + H+ + heptosyl-kdo2-lipidA in the cytosol. heptosyltransferase I (LPS core synthesis) (EC 2.4.1.-), no gene assigned.
- ADP-L-glycero-D-manno-heptose + heptosyl-kdo2-lipidA → ADP + H+ + heptosyl-heptosyl-kdo2-lipidA in the cytosol. heptosyltransferase II (LPS core synthesis) (EC 2.4.1.-), no gene assigned.
- ATP + heptosyl-heptosyl-kdo2-lipidA → ADP + H+ + phospho-heptosyl-heptosyl-kdo2-lipidA in the cytosol. LPS heptose kinase I (LPS core synthesis) (EC 2.7.1.166), no gene assigned.
- ADP-L-glycero-D-manno-heptose + phospho-heptosyl-heptosyl-kdo2-lipidA → ADP + H+ + heptosyl-phospho-heptosyl-heptosyl-kdo2-lipidA in the cytosol. heptosyltransferase III (LPS core synthesis) (EC 2.4.1.-), no gene assigned.
- ATP + heptosyl-phospho-heptosyl-heptosyl-kdo2-lipidA → ADP + H+ + phospho-heptosyl-phospho-heptosyl-heptosyl-kdo2-lipidA in the cytosol. LPS heptose kinase II (LPS core synthesis) (EC 2.7.1.167), no gene assigned.
- CMP-3-deoxy-D-manno-octulosonate + phospho-heptosyl-phospho-heptosyl-heptosyl-kdo2-lipidA → CMP + H+ + kdo-phospho-heptosyl-phospho-heptosyl-heptosyl-kdo2-lipidA in the cytosol. 3-deoxy-D-manno-octulosonic acid transferase III (LPS core biosynthesis) (EC 2.4.99.12), no gene assigned.
- dTDP-L-rhamnose + kdo-phospho-heptosyl-phospho-heptosyl-heptosyl-kdo2-lipidA → dTDP + H+ + inner core oligosaccharide lipid A (E coli) in the cytosol. rhamnosyltransferase I (LPS core biosynthesis) (EC 2.4.1.-), no gene assigned.
- inner core oligosaccharide lipid A (E coli) + UDPglucose → glucosyl-inner core oligosaccharide lipid A + H+ + UDP in the cytosol. glucosyltransferase I (LPS core synthesis) (EC 2.4.1.-), no gene assigned.
- glucosyl-inner core oligosaccharide lipid A + UDPglucose → galactosyl-glucosyl-inner core oligosaccharide lipid A + H+ + UDP in the cytosol. galactosyltransferase I (LPS core synthesis) (EC 2.4.1.-), no gene assigned.
- galactosyl-glucosyl-inner core oligosaccharide lipid A + UDPglucose → glucosyl-galactosyl-glucosyl-inner core oligosaccharide lipid A + H+ + UDP in the cytosol. glucosyltransferase II (LPS core synthesis) (EC 2.4.1.-), no gene assigned.
- glucosyl-galactosyl-glucosyl-inner core oligosaccharide lipid A + UDPglucose → glucosyl-glucosyl-galactosyl-glucosyl-inner core oligosaccharide lipid A + H+ + UDP in the cytosol. glucosyltransferase III (LPS core synthesis) (EC 2.4.1.-), no gene assigned.
- ADP-L-glycero-D-manno-heptose + glucosyl-glucosyl-galactosyl-glucosyl-inner core oligosaccharide lipid A → ADP + core oligosaccharide lipid A + H+ in the cytosol. heptosyltransferase IV (LPS core synthesis) (EC 2.4.1.56), no gene assigned.
- CMP-3-deoxy-D-manno-octulosonate + 2,3,23-Tetrakis(beta-hydroxymyristoyl)-D-glucosaminyl-1,6-beta-D-glucosamine 1,4-bisphosphate → CMP + H+ + KDO-lipid IV(A) in the cytosol. 3-deoxy-D-manno-octulosonic acid transferase (EC 2.4.99.12), no gene assigned.
- Sedoheptulose 7-phosphate ⇌ D-Glycero-D-manno-heptose 7-phosphate in the cytosol. sedoheptulose 7-phosphate isomerase (reversible) (EC 5.3.1.-), no gene assigned.
- ATP + D-Glycero-D-manno-heptose 7-phosphate → ADP + D-Glycero-D-manno-heptose 1,7-bisphosphate + H+ in the cytosol. D-glycero-D-manno-heptose 7-phosphate kinase (EC 2.7.1.167, 2.7.7.70), no gene assigned.
- D-Glycero-D-manno-heptose 1,7-bisphosphate + H2O → D-Glycero-D-manno-heptose 1-phosphate + phosphate in the cytosol. D-glycero-D-manno-heptose 1,7-bisphosphate phosphatase (EC 3.1.3.82, 3.1.3.83), encoded by TREVI0001_RS02630.
- ATP + D-Glycero-D-manno-heptose 1-phosphate + H+ → ADP-D-glycero-D-manno-heptose + Diphosphate in the cytosol. D-glycero-D-manno-hepose 1-phosphate adenyltransferase (EC 2.7.1.167, 2.7.7.70), no gene assigned.
- ADP-D-glycero-D-manno-heptose → ADP-L-glycero-D-manno-heptose in the cytosol. ADP-D-glycero-D-manno-heptose epimerase (EC 5.1.3.20), no gene assigned.
- dTDP-4-dehydro-6-deoxy-L-mannose(2-) + H+ + NADPH ⇌ dTDP-L-rhamnose + NADP+ in the cytosol. dTDP-4-dehydrorhamnose reductase, reversible (EC 1.1.1.133), encoded by TREVI0001_RS12055.
- H2O + UDP-3-O-(3-hydroxytetradecanoyl)-N-acetylglucosamine → Acetate + UDP-3-O-(3-hydroxytetradecanoyl)-D-glucosamine in the cytosol. UDP-3-O-acetylglucosamine deacetylase (EC 3.5.1.108), no gene assigned.
- (R)-3-Hydroxytetradecanoyl-[acyl-carrier protein] + UDP-3-O-(3-hydroxytetradecanoyl)-D-glucosamine → acyl carrier protein + H+ + UDP-2,3-bis(3-hydroxytetradecanoyl)glucosamine in the cytosol. UDP-3-O-(3-hydroxymyristoyl)glucosamine acyltransferase (EC 2.3.1.191), no gene assigned.
- 2,3-Bis(3-hydroxytetradecanoyl)-beta-D-glucosaminyl 1-phosphate + UDP-2,3-bis(3-hydroxytetradecanoyl)glucosamine → H+ + Lipid A Disaccharide + UDP in the cytosol. Lipid A disaccaride synthase (EC 2.4.1.182), no gene assigned.
- ATP + Lipid A Disaccharide → ADP + H+ + 2,3,23-Tetrakis(beta-hydroxymyristoyl)-D-glucosaminyl-1,6-beta-D-glucosamine 1,4-bisphosphate in the cytosol. Tetraacyldisaccharide 4kinase (EC 2.7.1.130), no gene assigned.
- H2O + UDP-2,3-bis(3-hydroxytetradecanoyl)glucosamine → 2 H+ + 2,3-Bis(3-hydroxytetradecanoyl)-beta-D-glucosaminyl 1-phosphate + UMP in the cytosol. UDP-sugar hydrolase (EC 3.6.1.45), no gene assigned.

Genes: TREVI0001_RS02630, TREVI0001_RS12055